One subsystem of ArabidopsisCoreModel (SysBioInra/RBApy), a genome-scale metabolic model of Arabidopsis thaliana: 4 reactions and 6 genes.

- Glyceraldehyde 3-phosphate + Fructose 6-phosphate <=> Erythrose 4-phosphate + Xylulose 5-phosphate in the chloroplast. F6P transketolase (EC 2.2.1.1), encoded by 2*(AT3G60750 or AT2G45290).
- Glyceraldehyde 3-phosphate + Sedoheptulose 7-phosphate <=> Xylulose 5-phosphate + Ribose 5-phosphate in the chloroplast. S7P transketolase (EC 2.2.1.1), encoded by 2*(AT3G60750 or AT2G45290).
- Ribose 5-phosphate <=> Ribulose 5-phosphate in the chloroplast. R5P isomerase (EC 5.3.1.6), encoded by 2*(EMB3119 [AT3G04790]).
- Xylulose 5-phosphate <=> Ribulose 5-phosphate in the chloroplast. Ru5P epimerase (EC 5.1.3.1), encoded by 8*(RPE [AT5G61410]).

Subsystem: Calvin-Benson cycle, pentose phosphate pathway